AGORA2 Escherichia coli PA35: Reactions with no subsystem
Organism: Escherichia coli PA35
36 reactions and 14 genes.

1. ATP synthase (four protons for one ATP), periplasmatic
   ADP [cytosol] + 4 H+ [periplasm] + phosphate [cytosol] -> ATP [cytosol] + H2O [cytosol] + 3 H+ [cytosol]

2. cytochrome oxidase bd (ubiquinol-8: 2 protons), periplasmatic
   2 H+ [cytosol] + 0.5 O2 [cytosol] + Ubiquinol-8 [cytosol] -> H2O [cytosol] + 2 H+ [periplasm] + Ubiquinone-8 [cytosol]

3. formate dehydrogenase (quinone-8: 2 protons), periplasmatic
   Formate [cytosol] + 3 H+ [cytosol] + Ubiquinone-8 [cytosol] -> CO2 [cytosol] + 2 H+ [periplasm] + Ubiquinol-8 [cytosol]

4. FMNH2-dependent monooxygenase, EC 1.14.14.5
   Reduced FMN + Isethionic acid + O2 -> FMN + glycolaldehyde + H2O + H+ + Sulfite  (cytosol)
   Genes: BC24_RS17740
   MetaNetX MNXR82815

5. FMNH2-dependent monooxygenase (methanesulfonate), EC 1.14.14.34, 1.14.14.5, 1.14.14.
   Reduced FMN + methanesulfonate + O2 -> formaldehyde + FMN + H2O + H+ + Sulfite  (cytosol)
   Genes: BC24_RS17740
   MetaNetX MNXR82816

6. FMNH2-dependent monooxygenase (ethanesulfonate)
   ethanesulfonate + Reduced FMN + O2 -> Acetaldehyde + FMN + H2O + H+ + Sulfite  (cytosol)
   Genes: BC24_RS17740
   MetaNetX MNXR82817

7. FMNH2-dependent monooxygenase (butanesulfonate), EC 1.14.14.5
   butanesulfonate + Reduced FMN + O2 -> Butanal + FMN + H2O + H+ + Sulfite  (cytosol)
   Genes: BC24_RS17740
   MetaNetX MNXR82818

8. FMN-dependent monooxygenase (hexanesulfonate)
   Reduced FMN + hexanesulfonate + O2 -> FMN + H2O + H+ + hexanal + Sulfite  (cytosol)
   Genes: BC24_RS17740
   MetaNetX MNXR94327

9. FMNH2-dependent monooxygenase (sulfoacetate)
   Reduced FMN + O2 + sulfoacetate -> FMN + glyoxylate + H2O + H+ + Sulfite  (cytosol)
   Genes: BC24_RS17740
   MetaNetX MNXR82820

10. frdo, EC 1.18.1.2
   Reduced ferredoxin + NADP+ -> Oxidized ferredoxin + H+ + NADPH  (cytosol)
   Genes: BC24_RS01680

11. hydrogen:ferredoxin oxidoreductase, EC 1.12.7.2
   Reduced ferredoxin -> Oxidized ferredoxin + Hydrogen  (cytosol)

12. hydrogenase (ubiquinone-8: 2 protons), periplasmatic
   Hydrogen [cytosol] + 2 H+ [cytosol] + Ubiquinone-8 [cytosol] -> 2 H+ [periplasm] + Ubiquinol-8 [cytosol]

13. Hydrogenase (menaquinone8: 2 protons), periplasmatic
   Hydrogen [cytosol] + 2 H+ [cytosol] + Menaquinone 8 [cytosol] -> 2 H+ [periplasm] + Menaquinol 8 [cytosol]

14. Cytochrome oxidase, proton pump (Menaquinol), periplasmatic
   4 H+ [cytosol] + Menaquinol 8 [cytosol] + 0.5 O2 [cytosol] -> H2O [cytosol] + 4 H+ [periplasm] + Menaquinone 8 [cytosol]

15. NADH dehydrogenase (menaquinone-8 & 0 protons), EC 1.6.5.3
   H+ + Menaquinone 8 + NADH -> Menaquinol 8 + NAD+  (cytosol)
   Genes: BC24_RS16180
   MetaNetX MNXR83428

16. cytochrome oxidase bd (menaquinol-8: 2 protons), periplasmatic
   2 H+ [cytosol] + Menaquinol 8 [cytosol] + 0.5 O2 [cytosol] -> H2O [cytosol] + 2 H+ [periplasm] + Menaquinone 8 [cytosol]

17. bio1
   0.0079397 10-Formyltetrahydrofolate + 0.0079397 2-Demethylmenaquinone 8 + 0.0079397 5-Methyltetrahydrofolate + 0.0079397 acyl carrier protein + 0.0018061 Peptidoglycan polymer (n subunits) + 0.0079397 Adenosylcobalamin + 0.26756 L-alanine + 0.0079397 S-Adenosyl-L-methionine + 0.1934 L-arginine + 0.14833 L-asparagine + 0.14833 L-aspartate + 41.2914 ATP + 0.0079397 calcium(2+) + 0.0079397 Chloride + 0.0085871 cardiolipin (tetraoctadecanoyl, n-C18:0) + 0.0085871 cardiolipin (14-methyl-hexadecanoyl, anteiso-C17) + 0.0085871 cardiolipin (15-methyl-hexadecanoyl, iso-C17) + 0.0079397 CoA + 0.0079397 Co2+ + 0.025039 core oligosaccharide lipid A + 0.026124 CTP + 0.0079397 Cu2+ + 0.056954 L-cysteine + 0.01341 dATP + 0.013464 dCTP + 0.013464 dGTP + DNA replication + 0.01341 dTTP + 0.0079397 FAD + 0.0079397 Fe2+ + 0.0079397 Fe3+ + 0.261 L-glutamine + 0.261 L-glutamate + 0.40933 Glycine + 0.0079397 Reduced glutathione + 0.042403 GTP + 41.257 H+ + 0.081948 L-histidine + 0.27043 L-isoleucine + 0.0079397 potassium + 0.02504 KDO(2)-lipid IV(A) with laurate + 0.34746 L-leucine + 0.3237 L-lysine + 0.1135 L-methionine + 0.0079397 magnesium + 0.0079397 Mn2+ + 0.0079397 Menaquinone 8 + 0.0079397 NAD+ + 0.0079397 NADP+ + 0.0085871 phosphatidylethanolamine (dioctadecanoyl, n-C18:0) + 0.0085871 Phosphatidylethanolamine (14-methyl-hexadecanoyl, anteiso-C17) + 0.0085871 Phosphatidylethanolamine (15-methyl-hexadecanoyl, iso-C17) + 0.0085871 Phosphatidylglycerol (dioctadecanoyl, n-C18:0) + 0.0085871 Phosphatidylglycerol (14-methyl-hexadecanoyl, anteiso-C17) + 0.0085871 Phosphatidylglycerol (15-methyl-hexadecanoyl, iso-C17) + 0.17619 L-phenylalanine + 0.0079397 Protoheme + 0.16103 L-proline + Protein biosynthesis + 0.0079397 Putrescine + 0.0079397 Pyridoxal 5-phosphate + 0.0079397 Ubiquinone-8 + 0.0079397 Riboflavin + RNA transcription + 0.21675 L-serine + 0.0079397 Siroheme + 0.0079397 sulfate + 0.0079397 Spermidine + 0.0079397 5,6,7,8-Tetrahydrofolate + 0.0079397 Thiamine diphosphate + 0.18684 L-threonine + 0.054496 L-tryptophan + 0.11104 L-tyrosine + 0.0018061 Undecaprenyl diphosphate + 0.028225 UTP + 0.30772 L-valine + 0.0079397 Zinc -> 0.0072242 Peptidoglycan polymer (n-1 subunits) + 41.257 ADP + 0.0079397 apoprotein + Produced biomass + 0.0079397 Cobinamide + 0.0079397 5,6-Dimethylbenzimidazole + 45.354 H2O + 41.2491 phosphate + 0.18489 Diphosphate  (cytosol)

18. Dimethyl sulfoxide reductase (Menaquinol 8), EC 1.8.5.3
   Dimethyl sulfoxide + Menaquinol 8 -> Dimethyl sulfide + H2O + Menaquinone 8  (cytosol)
   Genes: (BC24_RS08520 or BC24_RS17925) and (BC24_RS17935 or BC24_RS08510) and (BC24_RS17930 or BC24_RS08515)
   MetaNetX MNXR26703

19. Dimethyl sulfoxide reductase (Menaquinol), periplasmatic
   Dimethyl sulfoxide [periplasm] + Menaquinol 8 [cytosol] -> Dimethyl sulfide [periplasm] + H2O [periplasm] + Menaquinone 8 [cytosol]

20. Ammonia-forming cytochrome c nitrite reductase, periplasmic (Menaquinol), periplasmatic
   2 H+ [periplasm] + 3 Menaquinol 8 [cytosol] + Nitrite [periplasm] -> 2 H2O [periplasm] + 3 Menaquinone 8 [cytosol] + Ammonium [periplasm]

21. Nitrate reductase (Menaquinol-8), periplasmatic
   2 H+ [cytosol] + Menaquinol 8 [cytosol] + Nitrate [cytosol] -> H2O [cytosol] + 2 H+ [periplasm] + Menaquinone 8 [cytosol] + Nitrite [cytosol]

22. Cytochrome c nitrite reductase, EC 1.7.2.2
   6 Ferricytochrome c + 2 H2O + Ammonium <-> 6 Ferrocytochrome C + 8 H+ + Nitrite  (cytosol)
   Genes: BC24_RS00695
   MetaNetX MNXR93873

23. Respiratory nitrate reductase, periplasmic (Menaquinol), periplasmatic
   Menaquinol 8 [cytosol] + Nitrate [periplasm] -> H2O [periplasm] + Menaquinone 8 [cytosol] + Nitrite [periplasm]

24. Ammonia-forming cytochrome c nitrite reductase, periplasmic (Ubiquinol), periplasmatic
   2 H+ [periplasm] + Nitrite [periplasm] + 3 Ubiquinol-8 [cytosol] -> 2 H2O [periplasm] + Ammonium [periplasm] + 3 Ubiquinone-8 [cytosol]

25. Trimethylamine N-oxide reductase (menaquinol 8), EC 1.6.6.9
   H+ + Menaquinol 8 + Trimethylamine N-oxide -> H2O + Menaquinone 8 + trimethylamine  (cytosol)
   Genes: (BC24_RS17935 or BC24_RS08510) and (BC24_RS17925 or BC24_RS08520) and (BC24_RS08515 or BC24_RS17930)
   MetaNetX MNXR26708

26. Trimethylamine N-oxide reductase menaquinol 8 (extracellular) irreversible, periplasmatic
   H+ [periplasm] + Menaquinol 8 [cytosol] + Trimethylamine N-oxide [periplasm] -> H2O [periplasm] + Menaquinone 8 [cytosol] + trimethylamine [periplasm]

27. Trimethylamine N-oxide reductase demethylmenaquinol 8 (extracellular), periplasmatic
   2-Demethylmenaquinol 8 [cytosol] + H+ [periplasm] + Trimethylamine N-oxide [periplasm] <-> 2-Demethylmenaquinone 8 [cytosol] + H2O [periplasm] + trimethylamine [periplasm]

28. Hydrogenase (Demethylmenaquinone-8: 2 protons), EC 1.12.99.6
   2-Demethylmenaquinone 8 + Hydrogen -> 2-Demethylmenaquinol 8  (cytosol)
   Genes: (BC24_RS06175 or BC24_RS17360) and (BC24_RS06190 or BC24_RS17355)
   MetaNetX MNXR69268

29. Dimethyl sulfoxide reductase (Demethylmenaquinol 8), EC 1.8.5.3
   2-Demethylmenaquinol 8 + Dimethyl sulfoxide -> 2-Demethylmenaquinone 8 + Dimethyl sulfide + H2O  (cytosol)
   Genes: (BC24_RS17935 or BC24_RS08510) and (BC24_RS08520 or BC24_RS17925) and (BC24_RS08515 or BC24_RS17930)
   MetaNetX MNXR26772

30. NADH dehydrogenase (demethylmenaquinone-8 & 0 protons), EC 1.6.5.3
   2-Demethylmenaquinone 8 + H+ + NADH -> 2-Demethylmenaquinol 8 + NAD+  (cytosol)
   Genes: BC24_RS16180
   MetaNetX MNXR26765

31. Dimethyl sulfoxide reductase (2-demethylmenaquinone), periplasmatic
   2-Demethylmenaquinol 8 [cytosol] + Dimethyl sulfoxide [periplasm] -> 2-Demethylmenaquinone 8 [cytosol] + Dimethyl sulfide [periplasm] + H2O [periplasm]

32. Trimethylamine N-oxide reductase (demethylmenaquinol 8), EC 1.6.6.9
   2-Demethylmenaquinol 8 + H+ + Trimethylamine N-oxide -> 2-Demethylmenaquinone 8 + H2O + trimethylamine  (cytosol)
   Genes: (BC24_RS08515 or BC24_RS17930) and (BC24_RS17925 or BC24_RS08520) and (BC24_RS17935 or BC24_RS08510)
   MetaNetX MNXR26771

33. NADH dehydrogenase (ubiquinone-8 ), EC 1.6.5.3
   H+ + NADH + Ubiquinone-8 -> NAD+ + Ubiquinol-8  (cytosol)
   Genes: BC24_RS16180
   MetaNetX MNXR83430

34. NADH dehydrogenase (ubiquinone-8 & 3.5 protons), periplasmatic
   4.5 H+ [cytosol] + NADH [cytosol] + Ubiquinone-8 [cytosol] -> 3.5 H+ [periplasm] + NAD+ [cytosol] + Ubiquinol-8 [cytosol]

35. Nitrate reductase (Ubiquinol-8), periplasmatic
   2 H+ [cytosol] + Nitrate [cytosol] + Ubiquinol-8 [cytosol] -> H2O [cytosol] + 2 H+ [periplasm] + Nitrite [cytosol] + Ubiquinone-8 [cytosol]

36. Respiratory nitrate reductase, periplasmic (Ubiquinol), periplasmatic
   Nitrate [periplasm] + Ubiquinol-8 [cytosol] -> H2O [periplasm] + Nitrite [periplasm] + Ubiquinone-8 [cytosol]

Genes: BC24_RS08520, BC24_RS17925, BC24_RS17935, BC24_RS08510, BC24_RS17930, BC24_RS08515, BC24_RS17740, BC24_RS01680, BC24_RS06175, BC24_RS17360, BC24_RS06190, BC24_RS17355, BC24_RS16180, BC24_RS00695